Reactions with no subsystem in an organism or community that the file does not name (part 3 of 3)
Subsystem of Chryseobacterium_0 (cgj-tang/MAMBO_MCMC_run), a genome-scale metabolic model of an organism or community that the file does not name. It holds 325 reactions and 246 genes.

- NADH + H+ + 14-methyl-trans-pentadec-2-enoyl-ACP => NAD + 14-methyl-pentadecanoyl-ACP in the cytosol_0. 14-methyl-trans-pentadec-2-enoyl-ACP:NAD+ oxidoreductase (A-specific) (EC 1.3.1.0), encoded by kb|g.1984.peg.2686.
- NADPH + H+ + 3-Oxooctodecanoyl-ACP <=> NADP + 3-Hydroxyoctodecanoyl-ACP in the cytosol_0. 3-Hydroxyoctodecanoyl-ACP:NADP+ oxidoreductase (EC 1.1.1.0), encoded by (kb|g.1984.peg.3536) or (kb|g.1984.peg.2484) or (kb|g.1984.peg.4288) or (kb|g.1984.peg.1731) or (kb|g.1984.peg.4231) or (kb|g.1984.peg.4919) or (kb|g.1984.peg.4207) or (kb|g.1984.peg.1167).
- 3-Hydroxyoctodecanoyl-ACP <=> H2O + trans-Octodec-2-enoyl-ACP in the cytosol_0. trans-Octodec-2-enoyl-ACP hydro-lyase (EC 4.2.1.0), encoded by kb|g.1984.peg.1676.
- NADH + H+ + trans-Octodec-2-enoyl-ACP => NAD + Octodecanoyl-ACP in the cytosol_0. trans-Octodec-2-enoyl-ACP:NAD+ oxidoreductase (A-specific) (EC 1.3.1.0), encoded by kb|g.1984.peg.2686.
- ATP + 1,2-Diacyl-sn-glycerol didodecanoyl <=> ADP + 1,2-didodecanoyl-sn-glycerol 3-phosphate in the cytosol_0. diacylglycerol kinase (n-C12:0) (EC 2.7.1.107), encoded by kb|g.1984.peg.4310.
- CTP + 1,2-didodecanoyl-sn-glycerol 3-phosphate <=> PPi + CDP-1,2-didodecanoylglycerol in the cytosol_0. CDP-diacylglycerol synthetase (n-C12:0) (EC 2.7.7.41), encoded by kb|g.1984.peg.3247.
- L-Serine + CDP-1,2-didodecanoylglycerol => CMP + H+ + phosphatidylserine didodecanoyl in the cytosol_0. Phosphatidylserine syntase (n-C12:0) (EC 2.7.8.8), encoded by kb|g.1984.peg.1233.
- 2 H+ + phosphatidylserine didodecanoyl <=> CO2 + phosphatidylethanolamine didodecanoyl in the cytosol_0. Phosphatidylserine decarboxylase (n-C12:0) (EC 4.1.1.65), encoded by kb|g.1984.peg.3663.
- NAD + TTP <=> NADP + dTDP in the cytosol_0. NAD kinase (dTTP) (EC 2.7.1.23), encoded by kb|g.1984.peg.3722.
- 24 UDP-N-acetylglucosamine + Myristoyllipoteichoic acid (n=24), linked, unsubstituted <=> 24 UDP + Myristoyllipoteichoic acid (n=24), linked, N-acetyl-D-glucosamine in the cytosol_0. myristoyl-lipoteichoic acid synthesis (n=24), linked, N-acetylglucosamine substituted (EC 2.7.8.-), encoded by kb|g.1984.peg.3070.
- H2O + 2-Acyl-sn-glycero-3-phosphoethanolamine tetradec-7-enoyl => H+ + Glycerophosphoethanolamine + tetradecenoate in the cytosol_0. Lysophospholipase L2 (2-acylglycerophosphoethanolamine, n-C14:1) (EC 3.1.1.5), encoded by (kb|g.1984.peg.1115) or (kb|g.1984.peg.5000).
- ATP + CoA + H+ + fa3 => PPi + AMP + fa3coa in the cytosol_0. FACOAL150(ISO) (EC 6.2.1.3), encoded by (kb|g.1984.peg.2924) or (kb|g.1984.peg.2673) or (kb|g.1984.peg.1790) or (kb|g.1984.peg.1823).
- => Protein biosynthesis in the cytosol_0. Protein biosynthesis, encoded by (kb|g.1984.peg.2446) and (kb|g.1984.peg.3940) and (kb|g.1984.peg.3634) and (kb|g.1984.peg.3492) and (kb|g.1984.peg.3350) and (kb|g.1984.peg.255) and (kb|g.1984.peg.3964) and (kb|g.1984.peg.3662) and (kb|g.1984.peg.3063) and (kb|g.1984.peg.3716) and (kb|g.1984.peg.1630) and (kb|g.1984.peg.1913) and (kb|g.1984.peg.1277) and (kb|g.1984.peg.4665) and (kb|g.1984.peg.4842) and (kb|g.1984.peg.4766) and (kb|g.1984.peg.3378) and (kb|g.1984.peg.3896) and (kb|g.1984.peg.4819) and (kb|g.1984.peg.4568) and (kb|g.1984.peg.709) and (kb|g.1984.peg.3712) and (kb|g.1984.peg.2000) and unknown gene and ((kb|g.1984.peg.1053) or (kb|g.1984.peg.1171)) and (kb|g.1984.peg.4398) and (kb|g.1984.peg.3236) and (kb|g.1984.peg.69) and (kb|g.1984.peg.4120) and (kb|g.1984.peg.4323) and (kb|g.1984.peg.3006) and (kb|g.1984.peg.4335) and (kb|g.1984.peg.4685) and (kb|g.1984.peg.833) and (kb|g.1984.peg.248) and (kb|g.1984.peg.1771) and (kb|g.1984.peg.1884) and (kb|g.1984.peg.4483) and (kb|g.1984.peg.4981) and (kb|g.1984.peg.3556) and (kb|g.1984.peg.3647) and (kb|g.1984.peg.2300) and unknown gene and (kb|g.1984.peg.275) and (kb|g.1984.peg.3545) and (kb|g.1984.peg.3182) and (kb|g.1984.peg.4151) and (kb|g.1984.peg.3807) and (kb|g.1984.peg.2314) and (kb|g.1984.peg.3394) and (kb|g.1984.peg.3817) and (kb|g.1984.peg.3678) and unknown gene and (kb|g.1984.peg.3821) and (kb|g.1984.peg.173) and (kb|g.1984.peg.2486) and (kb|g.1984.peg.4658) and unknown gene and (kb|g.1984.peg.1948) and (kb|g.1984.peg.9) and (kb|g.1984.peg.3103) and (kb|g.1984.peg.1631) and (kb|g.1984.peg.3706) and (kb|g.1984.peg.3513) and (kb|g.1984.peg.3143) and unknown gene and (kb|g.1984.peg.3352) and (kb|g.1984.peg.129) and (kb|g.1984.peg.169) and (kb|g.1984.peg.84) and (kb|g.1984.peg.3567) and (kb|g.1984.peg.2989) and (kb|g.1984.peg.3377) and (kb|g.1984.peg.78) and (kb|g.1984.peg.1148) and (kb|g.1984.peg.3482) and (kb|g.1984.peg.4740).
- 24 UDP-N-acetylglucosamine + Anteisoheptadecanoyllipoteichoic acid (n=24), linked, unsubstituted <=> 24 UDP + Anteisoheptadecanoyllipoteichoic acid (n=24), linked, N-acetyl-D-glucosamine in the cytosol_0. anteisoheptadecanoyl-lipoteichoic acid synthesis (n=24), linked, N-acetylglucosamine substituted (EC 2.7.8.-), encoded by kb|g.1984.peg.3070.
- ATP + 1,2-Diacyl-sn-glycerol dihexadec-9-enoyl <=> ADP + 1,2-dihexadec-9-enoyl-sn-glycerol 3-phosphate in the cytosol_0. diacylglycerol kinase (n-C16:1) (EC 2.7.1.107), encoded by kb|g.1984.peg.4310.
- CTP + 1,2-dihexadec-9-enoyl-sn-glycerol 3-phosphate <=> PPi + CDP-1,2-dihexadec-9-enoylglycerol in the cytosol_0. CDP-diacylglycerol synthetase (n-C16:1) (EC 2.7.7.41), encoded by kb|g.1984.peg.3247.
- L-Serine + CDP-1,2-dihexadec-9-enoylglycerol => CMP + H+ + phosphatidylserine dihexadec-9-enoyl in the cytosol_0. Phosphatidylserine syntase (n-C16:1) (EC 2.7.8.8), encoded by kb|g.1984.peg.1233.
- 2 H+ + phosphatidylserine dihexadec-9-enoyl <=> CO2 + phosphatidylethanolamine dihexadec-9enoyl in the cytosol_0. Phosphatidylserine decarboxylase (n-C16:1) (EC 4.1.1.65), encoded by kb|g.1984.peg.3663.
- => DNA replication in the cytosol_0. DNA replication, encoded by (kb|g.1984.peg.595) and (kb|g.1984.peg.2906) and ((kb|g.1984.peg.1952) or (kb|g.1984.peg.4302) or (kb|g.1984.peg.2497) or (kb|g.1984.peg.1859) or (kb|g.1984.peg.911)) and unknown genes and (kb|g.1984.peg.2465) and ((kb|g.1984.peg.1319) or (kb|g.1984.peg.4812) or (kb|g.1984.peg.952) or (kb|g.1984.peg.2431) or (kb|g.1984.peg.1557) or (kb|g.1984.peg.2095)) and unknown genes and ((kb|g.1984.peg.566) or (kb|g.1984.peg.1142) or (kb|g.1984.peg.4459)) and unknown gene and (kb|g.1984.peg.2359) and unknown gene and (kb|g.1984.peg.841) and (kb|g.1984.peg.3950) and (kb|g.1984.peg.2892) and (kb|g.1984.peg.2633) and (kb|g.1984.peg.2343) and (kb|g.1984.peg.4351) and (kb|g.1984.peg.2452) and unknown gene and (kb|g.1984.peg.1259) and (kb|g.1984.peg.3).
- H2O + 2-Acyl-sn-glycero-3-phosphoglycerol tetradec-7-enoyl => H+ + Glycerophosphoglycerol + tetradecenoate in the cytosol_0. Lysophospholipase L2 (2-acylglycerophosphoglycerol, n-C14:1) (EC 3.1.1.5), encoded by (kb|g.1984.peg.1115) or (kb|g.1984.peg.5000).
- Octadecenoyl-ACP + 1-octadec-11-enoyl-sn-glycerol 3-phosphate => ACP + 1,2-dioctadec-11-enoyl-sn-glycerol 3-phosphate in the cytosol_0. 1-octadec-7-enoyl-sn-glycerol 3-phosphate O-acyltransferase (n-C18:1) (EC 2.3.1.51), encoded by kb|g.1984.peg.4096.
- CTP + 1,2-dioctadec-11-enoyl-sn-glycerol 3-phosphate <=> PPi + CDP-1,2-dioctadec-11-enoylglycerol in the cytosol_0. CDP-diacylglycerol synthetase (n-C18:1) (EC 2.7.7.41), encoded by kb|g.1984.peg.3247.
- L-Serine + CDP-1,2-dioctadec-11-enoylglycerol => CMP + H+ + phosphatidylserine dioctadec-11-enoyl in the cytosol_0. Phosphatidylserine syntase (n-C18:1) (EC 2.7.8.8), encoded by kb|g.1984.peg.1233.
- 2 H+ + phosphatidylserine dioctadec-11-enoyl <=> CO2 + phosphatidylethanolamine dioctadec-11-enoyl in the cytosol_0. Phosphatidylserine decarboxylase (n-C18:1) (EC 4.1.1.65), encoded by kb|g.1984.peg.3663.
- ATP + 1,2-Diacyl-sn-glycerol dioctadec-11-enoyl <=> ADP + 1,2-dioctadec-11-enoyl-sn-glycerol 3-phosphate in the cytosol_0. diacylglycerol kinase (n-C18:1) (EC 2.7.1.107), encoded by kb|g.1984.peg.4310.
- L-Serine + Homocysteine <=> H2O + Cystathionine in the cytosol_0. L-Serine hydro-lyase (adding homocysteine) (EC 4.2.1.22), encoded by (kb|g.1984.peg.1217) or (kb|g.1984.peg.285).
- NADH + H+ + (2E)-Tetradecenoyl-CoA => NAD + Myristoyl-CoA in the cytosol_0. acyl-CoA dehydrogenase (tetradecanoyl-CoA), encoded by (kb|g.1984.peg.1349) or (kb|g.1984.peg.2553).
- FADH2 + Ubiquinone-8 => FAD + Ubiquinol-8 in the cytosol_0. succinate dehyrdogenase, encoded by ((kb|g.1984.peg.915) or (kb|g.1984.peg.510)) and ((kb|g.1984.peg.55) or (kb|g.1984.peg.790)).
- Dodecanoyl-ACP + 1-dodecanoyl-sn-glycerol 3-phosphate => ACP + 1,2-didodecanoyl-sn-glycerol 3-phosphate in the cytosol_0. 1-tetradecanoyl-sn-glycerol 3-phosphate O-acyltransferase (n-C12:0) (EC 2.3.1.51), encoded by kb|g.1984.peg.4096.
- H2O + H+ + L-2-Lysophosphatidylethanolamine => Glycerophosphoethanolamine + ocdca in the cytosol_0. Lysophospholipase L1 (2-acylglycerophosphoethanolamine, n-C18:0) (periplasm) (EC 3.1.1.5), encoded by (kb|g.1984.peg.1115) or (kb|g.1984.peg.5000).
- H2O + FAD + D-Alanine <=> NH3 + Pyruvate + FADH2 in the cytosol_0. D-Amino acid dehydrogenase (EC 1.4.99.1), encoded by kb|g.1984.peg.103.
- TPP + ALCTT <=> Pyruvate + 2-Hydroxyethyl-ThPP in the cytosol_0. 2-Acetolactate pyruvate-lyase (carboxylating) (EC 2.2.1.6), encoded by (kb|g.1984.peg.2169) and (kb|g.1984.peg.2479).
- 2-Oxobutyrate + 2-Hydroxyethyl-ThPP <=> TPP + 2-Aceto-2-hydroxybutanoate in the cytosol_0. (S)-2-Aceto-2-hydroxybutanoate pyruvate-lyase (carboxylating) (EC 2.2.1.6), encoded by (kb|g.1984.peg.2169) and (kb|g.1984.peg.2479).
- 45 UDPglucuronate + 45 UDP-N-acetyl-D-galactosamine <=> 45 UDP + 45 H+ + 45 UMP + teichuronic acid (GlcA + GalNac, 45 repeating unit) in the cytosol_0. teichuronic acid (n=45), unlinked, GalNAc-GlcA repeated, encoded by unknown genes and (kb|g.1984.peg.4416).
- H+ + Quinol + 2 NO <=> H2O + Chinone + Nitrous oxide in the cytosol_0. Nitrous-oxide:(acceptor) oxidoreductase (NO-forming) (EC 1.7.99.7), encoded by kb|g.1984.peg.402.
- ALCTT <=> 2-Oxo-3-hydroxyisovalerate in the cytosol_0. 2-Acetolactate methylmutase (EC 5.4.99.3), encoded by kb|g.1984.peg.2885.
- 24 UDP-N-acetylglucosamine + Isohexadecanoyllipoteichoic acid (n=24), linked, unsubstituted <=> 24 UDP + Isohexadecanoyllipoteichoic acid (n=24), linked, N-acetyl-D-glucosamine in the cytosol_0. isohexadecanoyl-lipoteichoic acid synthesis (n=24), linked, N-acetylglucosamine substituted (EC 2.7.8.-), encoded by kb|g.1984.peg.3070.
- 24 UDP-N-acetylglucosamine + Stearoyllipoteichoic acid (n=24), linked, unsubstituted <=> 24 UDP + Stearoyllipoteichoic acid (n=24), linked, N-acetyl-D-glucosamine in the cytosol_0. stearoyl-lipoteichoic acid synthesis (n=24), linked, N-acetylglucosamine substituted (EC 2.7.8.-), encoded by kb|g.1984.peg.3070.
- ATP + CoA + H+ + fa6 => PPi + AMP + fa6coa in the cytosol_0. FACOAL160(ISO) (EC 6.2.1.3), encoded by (kb|g.1984.peg.2924) or (kb|g.1984.peg.2673) or (kb|g.1984.peg.1790) or (kb|g.1984.peg.1823).
- NAD + Dihydrolipoamide <=> NADH + H+ + Lipoamide in the cytosol_0. Dihydrolipoamide:NAD+ oxidoreductase (EC 1.8.1.4), encoded by (kb|g.1984.peg.4915) or ((kb|g.1984.peg.961) or (kb|g.1984.peg.2276)) or (kb|g.1984.peg.4915).
- H2O + ATP + GTP + Sulfate <=> Phosphate + PPi + GDP + APS in the cytosol_0. Sulfate adenyltransferase, encoded by (kb|g.1984.peg.995) and (kb|g.1984.peg.2).
- APS + trdrd => AMP + Sulfite + trdox in the cytosol_0. APSPTi (EC 1.8.4.10), encoded by (kb|g.1984.peg.626) and (kb|g.1984.peg.626).
- H2O + trdox + Peptide-L-methionine <=> trdrd + Peptide-L-methionine (R)-S-oxide in the cytosol_0. peptide-methionine:thioredoxin-disulfide S-oxidoreductase (EC 1.8.4.12), encoded by (kb|g.1984.peg.2687) or (kb|g.1984.peg.3330) or (kb|g.1984.peg.992).
- H2S2O3 + O-Acetyl-L-serine + trdrd => Acetate + Sulfite + L-Cysteine + trdox in the cytosol_0. cysteine synthase (Thiosulfate) (EC 2.5.1.47, 2.5.1.49), encoded by kb|g.1984.peg.1.
- H2O2 + trdrd => 2 H2O + trdox in the cytosol_0. hydrogen peroxide reductase (thioredoxin) (EC 1.11.1.-), encoded by (kb|g.1984.peg.4965) or (kb|g.1984.peg.1109) or (kb|g.1984.peg.2945) or (kb|g.1984.peg.339) or (kb|g.1984.peg.746).
- => RNA transcription in the cytosol_0. RNA transcription, encoded by (kb|g.1984.peg.1302) and (kb|g.1984.peg.435) and (kb|g.1984.peg.4976) and unknown gene and (kb|g.1984.peg.3364) and unknown gene and (kb|g.1984.peg.3371) and (kb|g.1984.peg.187) and (kb|g.1984.peg.892) and (kb|g.1984.peg.983) and (kb|g.1984.peg.387) and (kb|g.1984.peg.2320) and (kb|g.1984.peg.3572).
- Palmitoyl-ACP + 1-hexadecanoyl-sn-glycerol 3-phosphate => ACP + 1,2-dihexadecanoyl-sn-glycerol 3-phosphate in the cytosol_0. 1-hexadecanoyl-sn-glycerol 3-phosphate O-acyltransferase (n-C16:0) (EC 2.3.1.51), encoded by kb|g.1984.peg.4096.
- ATP + CoA + H+ + fa11 => PPi + AMP + fa11coa in the cytosol_0. FACOAL170(ISO) (EC 6.2.1.3), encoded by (kb|g.1984.peg.2924) or (kb|g.1984.peg.2673) or (kb|g.1984.peg.1790) or (kb|g.1984.peg.1823).
- Citrate <=> Isocitrate in the cytosol_0. citrate hydro-lyase (EC 4.2.1.3), encoded by unknown gene and (kb|g.1984.peg.4735) and unknown genes and (kb|g.1984.peg.4605).
- H2O + NG,NG-Dimethyl-L-arginine => Citrulline + (CH3)2NH in the cytosol_0. NG,NG-Dimethyl-L-arginine dimethylamidohydrolase (EC 3.5.3.18), encoded by kb|g.1984.peg.3626.
- NADH + H+ + (2E)-Dodecenoyl-CoA => NAD + Lauroyl-CoA in the cytosol_0. acyl-CoA dehydrogenase (dodecanoyl-CoA), encoded by (kb|g.1984.peg.1349) or (kb|g.1984.peg.2553).
- ATP + CoA + H+ + fa1 => PPi + AMP + fa1coa in the cytosol_0. FACOAL140(ISO) (EC 6.2.1.3), encoded by (kb|g.1984.peg.2924) or (kb|g.1984.peg.2673) or (kb|g.1984.peg.1790) or (kb|g.1984.peg.1823).
- NADH + H+ + (2E)-Hexadecenoyl-CoA => NAD + Palmitoyl-CoA in the cytosol_0. acyl-CoA dehydrogenase (hexadecanoyl-CoA), encoded by (kb|g.1984.peg.1349) or (kb|g.1984.peg.2553).
- Palmitoyl-CoA + 1-hexadecanoyl-sn-glycerol 3-phosphate => CoA + 1,2-dihexadecanoyl-sn-glycerol 3-phosphate in the cytosol_0. palmitoyl-1-acylglycerol-3-phosphate O-acyltransferase (EC 2.3.1.51), encoded by kb|g.1984.peg.4096.
- 2 H2O + Arabinan => 3 L-Arabinose in the cytosol_0. alpha-N-arabinofuranosidase (EC 3.2.1.55), encoded by kb|g.1984.peg.318.
- ATP + 1,2-Diacyl-sn-glycerol ditetradec-7-enoyl <=> ADP + 1,2-ditetradec-7-enoyl-sn-glycerol 3-phosphate in the cytosol_0. diacylglycerol kinase (n-C14:1) (EC 2.7.1.107), encoded by kb|g.1984.peg.4310.
- CTP + 1,2-ditetradec-7-enoyl-sn-glycerol 3-phosphate <=> PPi + CDP-1,2-ditetradec-7-enoylglycerol in the cytosol_0. CDP-diacylglycerol synthetase (n-C14:1) (EC 2.7.7.41), encoded by kb|g.1984.peg.3247.
- L-Serine + CDP-1,2-ditetradec-7-enoylglycerol => CMP + H+ + phosphatidylserine ditetradec-7-enoyl in the cytosol_0. Phosphatidylserine syntase (n-C14:1) (EC 2.7.8.8), encoded by kb|g.1984.peg.1233.
- 2 H+ + phosphatidylserine ditetradec-7-enoyl <=> CO2 + phosphatidylethanolamine ditetradec-7-enoyl in the cytosol_0. Phosphatidylserine decarboxylase (n-C14:1) (EC 4.1.1.65), encoded by kb|g.1984.peg.3663.
- dATP + GMP <=> GDP + dADP in the cytosol_0. guanylate kinase (GMP:dATP), encoded by kb|g.1984.peg.523.
- ATP + CoA + H+ + fa4 => PPi + AMP + fa4coa in the cytosol_0. FACOAL150(anteiso) (EC 6.2.1.3), encoded by (kb|g.1984.peg.2924) or (kb|g.1984.peg.2673) or (kb|g.1984.peg.1790) or (kb|g.1984.peg.1823).
- 24 UDP-N-acetylglucosamine + Palmitoyllipoteichoic acid (n=24), linked, unsubstituted <=> 24 UDP + Palmitoyllipoteichoic acid (n=24), linked, N-acetyl-D-glucosamine in the cytosol_0. palmitoyl-lipoteichoic acid synthesis (n=24), linked, N-acetylglucosamine substituted (EC 2.7.8.-), encoded by kb|g.1984.peg.3070.
- Hexadecenoyl-ACP + 1-hexadec-9-enoyl-sn-glycerol 3-phosphate => ACP + 1,2-dihexadec-9-enoyl-sn-glycerol 3-phosphate in the cytosol_0. 1-hexadec-7-enoyl-sn-glycerol 3-phosphate O-acyltransferase (n-C16:1) (EC 2.3.1.51), encoded by kb|g.1984.peg.4096.
- H2O + AIR <=> 0.5 O2 + Phosphate + 2 H+ + Glycolaldehyde + Toxopyrimidine in the cytosol_0. 4-amino-5-hydroxymethyl-2-methylpyrimidine synthetase, encoded by kb|g.1984.peg.4775.
- AMP + H+ + Triphosphate <=> ADP + PPi in the cytosol_0. adenylate kinase (Inorganic triphosphate), encoded by kb|g.1984.peg.1595.
- 24 UDP-N-acetylglucosamine + Isotetradecanoyllipoteichoic acid (n=24), linked, unsubstituted <=> 24 UDP + Isotetradecanoyllipoteichoic acid (n=24), linked, N-acetyl-D-glucosamine in the cytosol_0. isotetradecanoyl-lipoteichoic acid synthesis (n=24), linked, N-acetylglucosamine substituted (EC 2.7.8.-), encoded by kb|g.1984.peg.3070.
- ATP + CoA + H+ + fa12 => PPi + AMP + fa12coa in the cytosol_0. FACOAL170(anteiso) (EC 6.2.1.3), encoded by (kb|g.1984.peg.2924) or (kb|g.1984.peg.2673) or (kb|g.1984.peg.1790) or (kb|g.1984.peg.1823).
- Octadecanoyl-ACP + 1-octadecanoyl-sn-glycerol 3-phosphate => ACP + 1,2-dioctadecanoyl-sn-glycerol 3-phosphate in the cytosol_0. 1-octadecanoyl-sn-glycerol 3-phosphate O-acyltransferase (n-C18:0) (EC 2.3.1.51), encoded by kb|g.1984.peg.4096.
- 24 UDP-N-acetylglucosamine + Isoheptadecanoyllipoteichoic acid (n=24), linked, unsubstituted <=> 24 UDP + Isoheptadecanoyllipoteichoic acid (n=24), linked, N-acetyl-D-glucosamine in the cytosol_0. isoheptadecanoyl-lipoteichoic acid synthesis (n=24), linked, N-acetylglucosamine substituted (EC 2.7.8.-), encoded by kb|g.1984.peg.3070.
- H2O + 2-tetradec-7-enoyl-sn-glycerol 3-phosphate => H+ + Glycerol-3-phosphate + tetradecenoate in the cytosol_0. Lysophospholipase L2 (2-acylglycerophosphotidate, n-C14:1) (EC 3.1.1.5), encoded by (kb|g.1984.peg.1115) or (kb|g.1984.peg.5000).
- NAD + 3-Hydroxyisobutyrate <=> NADH + H+ + 3-Oxo-2-methylpropanoate in the cytosol_0. 3-Hydroxy-2-methylpropanoate:NAD+ oxidoreductase (EC 1.1.1.31), encoded by (kb|g.1984.peg.2519) or (kb|g.1984.peg.5043).
- H2O + NAD + Aminoacetaldehyde => NADH + Glycine + 2 H+ in the cytosol_0. aldehyde dehydrogenase (aminoacetaldehyde, NAD), encoded by kb|g.1984.peg.1792.
- H2O + gly-pro-L => Glycine + H+ + L-Proline in the cytosol_0. aminopeptidase, encoded by (kb|g.1984.peg.2503) or (kb|g.1984.peg.840) or (kb|g.1984.peg.840) or ((kb|g.1984.peg.2793) or (kb|g.1984.peg.3481)) or (kb|g.1984.peg.989).
- H2O + Ala-Leu => L-Alanine + L-Leucine in the cytosol_0. aminopeptidase (EC 3.4.13.18), encoded by (kb|g.1984.peg.2503) or (kb|g.1984.peg.840) or (kb|g.1984.peg.840) or ((kb|g.1984.peg.2793) or (kb|g.1984.peg.3481)) or (kb|g.1984.peg.989).
- Tetradecenoyl-ACP + 1-tetradec-7-enoyl-sn-glycerol 3-phosphate => ACP + 1,2-ditetradec-7-enoyl-sn-glycerol 3-phosphate in the cytosol_0. 1-tetradec-7-enoyl-sn-glycerol 3-phosphate O-acyltransferase (n-C14:1) (EC 2.3.1.51), encoded by kb|g.1984.peg.4096.
- 24 UDP-N-acetylglucosamine + Anteisopentadecanoyllipoteichoic acid (n=24), linked, unsubstituted <=> 24 UDP + Anteisopentadecanoyllipoteichoic acid (n=24), linked, N-acetyl-D-glucosamine in the cytosol_0. anteisopentadecanoyl-lipoteichoic acid synthesis (n=24), linked, N-acetylglucosamine substituted (EC 2.7.8.-), encoded by kb|g.1984.peg.3070.
- H2O + Glycerone-phosphate => Phosphate + H+ + Glycerone in the cytosol_0. Glycerone phosphate phosphohydrolase (alkaline optimum) (EC 3.1.3.1, 3.1.3.2), encoded by (kb|g.1984.peg.1201) or (kb|g.1984.peg.441) or (kb|g.1984.peg.893) or (kb|g.1984.peg.1637).
- H2O + 1-tetradec-7-enoyl-sn-glycerol 3-phosphate => H+ + Glycerol-3-phosphate + tetradecenoate in the cytosol_0. Lysophospholipase L1 (2-acylglycerophosphotidate, n-C14:1) (periplasm) (EC 3.1.1.5), encoded by (kb|g.1984.peg.1115) or (kb|g.1984.peg.5000).
- Myristoyl-ACP + 1-tetradecanoyl-sn-glycerol 3-phosphate => ACP + 1,2-ditetradecanoyl-sn-glycerol 3-phosphate in the cytosol_0. 1-tetradecanoyl-sn-glycerol 3-phosphate O-acyltransferase (n-C14:0) (EC 2.3.1.51), encoded by kb|g.1984.peg.4096.
- NADH + H+ + (2E)-Decenoyl-CoA => NAD + Decanoyl-CoA in the cytosol_0. acyl-CoA dehydrogenase (decanoyl-CoA), encoded by (kb|g.1984.peg.1349) or (kb|g.1984.peg.2553).
- 24 UDP-N-acetylglucosamine + Isopentadecanoyllipoteichoic acid (n=24), linked, unsubstituted <=> 24 UDP + Isopentadecanoyllipoteichoic acid (n=24), linked, N-acetyl-D-glucosamine in the cytosol_0. isopentadecanoyl-lipoteichoic acid synthesis (n=24), linked, N-acetylglucosamine substituted (EC 2.7.8.-), encoded by kb|g.1984.peg.3070.
- O2 + 4 H+ + 4 Cytochrome c2+ <=> 2 H2O + 4 Cytochrome c3+ in the cytosol_0. Ferrocytochrome-c:oxygen oxidoreductase (EC 1.7.2.1, 1.9.3.1), encoded by ((kb|g.1984.peg.4373) or (kb|g.1984.peg.609)) or ((kb|g.1984.peg.4809) or (kb|g.1984.peg.316)) or ((kb|g.1984.peg.4809) or (kb|g.1984.peg.316)).
- Succinylbenzoyl-CoA <=> CoA + 1-4-Dihydroxy-2-naphthoate in the cytosol_0. O-Succinylbenzoyl-CoA 1,4-dihydroxy-2-naphthoate-lyase (EC 4.1.3.36), encoded by kb|g.1984.peg.163.
- O2 + 2 2-Methylbutyryl-CoA => 2 H2O + 2 Tiglyl-CoA in the cytosol_0. (S)-2-methylbutanoyl-CoA:oxygen 2,3-oxidoreductase (EC 1.3.99.2), encoded by ((kb|g.1984.peg.1349) or (kb|g.1984.peg.2553)) or (kb|g.1984.peg.2050).
- H2O + 5-Hydroxyisourate => CO2 + (R)-Allantoin in the cytosol_0. rxn04132, encoded by unknown gene.
- H2O + 5-Hydroxyisourate => CO2 + Allantoin in the cytosol_0. rxn04133, encoded by unknown gene.
- H2O + NAD + Squalene 2,3-oxide => NADH + O2 + H+ + Supraene in the cytosol_0. Squalene epoxidase, endoplasmic reticular (NAD), encoded by unknown gene.
- O2 + 2-Octaprenyl-6-methoxyphenol => H2O + 2-Octaprenyl-6-methoxy-1,4-benzoquinone in the cytosol_0. 2-octaprenyl-6-methoxyphenol hydroxylase, encoded by unknown gene.
- ATP + heptosyl-heptosyl-kdo2-lipidA => ADP + phospho-heptosyl-heptosyl-kdo2-lipidA in the cytosol_0. LPS heptose kinase I (LPS core synthesis), encoded by unknown gene.
- ADP-L-glycero-D-manno-heptose + phospho-heptosyl-heptosyl-kdo2-lipidA => ADP + heptosyl-phospho-heptosyl-heptosyl-kdo2-lipidA in the cytosol_0. heptosyltransferase III (LPS core synthesis), encoded by unknown gene.
- ATP + heptosyl-phospho-heptosyl-heptosyl-kdo2-lipidA => ADP + phospho-heptosyl-phospho-heptosyl-heptosyl-kdo2-lipidA in the cytosol_0. LPS heptose kinase II (LPS core synthesis), encoded by unknown gene.
- CMP-KDO + phospho-heptosyl-phospho-heptosyl-heptosyl-kdo2-lipidA => CMP + kdo-phospho-heptosyl-phospho-heptosyl-heptosyl-kdo2-lipidA in the cytosol_0. 3-deoxy-D-manno-octulosonic acid transferase III (LPS core biosynthesis), encoded by unknown gene.
- dTDP-rhamnose + kdo-phospho-heptosyl-phospho-heptosyl-heptosyl-kdo2-lipidA => dTDP + inner core oligosaccharide lipid A in the cytosol_0. rhamnosyltransferase I (LPS core biosynthesis), encoded by unknown gene.
- UDP-glucose + inner core oligosaccharide lipid A => UDP + glucosyl-inner core oligosaccharide lipid A in the cytosol_0. glucosyltransferase I (LPS core synthesis), encoded by unknown gene.
- UDP-glucose + glucosyl-inner core oligosaccharide lipid A => UDP + galactosyl-glucosyl-inner core oligosaccharide lipid A in the cytosol_0. galactosyltransferase I (LPS core synthesis), encoded by unknown gene.
- UDP-glucose + galactosyl-glucosyl-inner core oligosaccharide lipid A => UDP + glucosyl-galactosyl-glucosyl-inner core oligosaccharide lipid A in the cytosol_0. glucosyltransferase II (LPS core synthesis), encoded by unknown gene.
- UDP-glucose + glucosyl-galactosyl-glucosyl-inner core oligosaccharide lipid A => UDP + glucosyl-glucosyl-galactosyl-glucosyl-inner core oligosaccharide lipid A in the cytosol_0. glucosyltransferase III (LPS core synthesis), encoded by unknown gene.
- ADP-L-glycero-D-manno-heptose + glucosyl-glucosyl-galactosyl-glucosyl-inner core oligosaccharide lipid A => ADP + core oligosaccharide lipid A in the cytosol_0. heptosyltransferase IV (LPS core synthesis), encoded by unknown gene.
- Fumarate + Menaquinol 8 <=> Succinate + Menaquinone 8 in the cytosol_0. fumarate reductase (EC 1.3.99.1), encoded by (((kb|g.1984.peg.915) or (kb|g.1984.peg.510)) and ((kb|g.1984.peg.55) or (kb|g.1984.peg.790))) or ((kb|g.1984.peg.55) or (kb|g.1984.peg.790)).
- Fumarate + 2-Demethylmenaquinol 8 <=> Succinate + 2-Demethylmenaquinone 8 in the cytosol_0. fumarate reductase (EC 1.3.99.1), encoded by (((kb|g.1984.peg.915) or (kb|g.1984.peg.510)) and ((kb|g.1984.peg.55) or (kb|g.1984.peg.790))) or ((kb|g.1984.peg.55) or (kb|g.1984.peg.790)).
- NADH + H+ + 2-Demethylmenaquinone 8 => NAD + 2-Demethylmenaquinol 8 in the cytosol_0. NADH dehydrogenase (demethylmenaquinone-8 & 0 protons) (EC 1.6.5.2, 1.6.5.3), encoded by (kb|g.1984.peg.920) or (kb|g.1984.peg.246).
- S-Adenosyl-L-methionine + 2-Demethylmenaquinone 8 => S-Adenosyl-homocysteine + H+ + Menaquinone 8 in the cytosol_0. S-adenosylmethione:2-demethylmenaquinone methyltransferase, encoded by (kb|g.1984.peg.1117) or (kb|g.1984.peg.2146).
- S-Adenosyl-L-methionine + trans-Aconitate <=> S-Adenosyl-homocysteine + (E)-3-(Methoxycarbonyl)pent-2-enedioate in the cytosol_0. S-adenosyl-L-methionine:(E)-prop-1-ene-1,2,3-tricarboxylate (EC 2.1.1.144), encoded by kb|g.1984.peg.2744.
- S-Adenosyl-homocysteine + H+ + Menaquinone 7 => S-Adenosyl-L-methionine + 2dmmq7 in the cytosol_0. S-adenosylmethione:2-demthylmenaquinone methyltransferase (menaquinone 7), encoded by unknown gene.
- S-Adenosyl-L-methionine + S + Dethiobiotin => L-Methionine + H+ + BIOT + 5'-Deoxyadenosine in the cytosol_0. Biotin synthase (EC 2.8.1.6), encoded by kb|g.1984.peg.1345.
- S-Adenosyl-L-methionine + Tetrahydropteroyltri-L-glutamate => S-Adenosyl-homocysteine + H+ + 5-Methyltetrahydropteroyltri-L-glutamate in the cytosol_0. Methyltransferase (EC 2.1.1.-), encoded by kb|g.1984.peg.2877.
- NADH + CO2 + PPi + 2dmmq7 => NAD + 1-4-Dihydroxy-2-naphthoate + all-trans-Heptaprenyl diphosphate in the cytosol_0. DHNAOT7, encoded by unknown gene.
- Isopentenyldiphosphate + all-trans-Heptaprenyl diphosphate => PPi + Farnesylfarnesylgeraniol in the cytosol_0. rxn12008 (EC 2.5.1.-), encoded by unknown gene.
- NADH + H+ + Menaquinone 8 => NAD + Menaquinol 8 in the cytosol_0. NADH dehydrogenase (menaquinone-8 & 0 protons) (EC 1.6.5.3), encoded by (kb|g.1984.peg.920) or (kb|g.1984.peg.246).
- L-Malate + Menaquinone 8 => Oxaloacetate + Menaquinol 8 in the cytosol_0. Malate dehydrogenase (menaquinone 8 as acceptor) (EC 1.1.99.16), encoded by kb|g.1984.peg.3691.
- S-Dihydroorotate + Menaquinone 8 => Orotate + Menaquinol 8 in the cytosol_0. dihydroorotic acid (menaquinone-8) (EC 1.3.3.1), encoded by kb|g.1984.peg.3931.
- ADPglucose + glycogen(n-1) <=> ADP + Glycogen in the cytosol_0. glycogen synthase (ADPGlc) (EC 2.4.1.21), encoded by kb|g.1984.peg.284.
- Phosphate + H+ + Glycogen <=> Glucose-1-phosphate + glycogen(n-1) in the cytosol_0. cpd00155 phosphorylase, encoded by kb|g.1984.peg.3506.
- Acetyl-CoA + Carboxybiotin-carboxyl-carrier protein => Malonyl-CoA + Holo-[carboxylase] in the cytosol_0. Acetyl-CoA:carbon-dioxide ligase (ADP-forming) (EC 6.4.1.2), encoded by (kb|g.1984.peg.3747) and (kb|g.1984.peg.4272).
- ATP + H2CO3 + Holo-[carboxylase] <=> ADP + Phosphate + H+ + Carboxybiotin-carboxyl-carrier protein in the cytosol_0. biotin-carboxyl-carrier-protein:carbon-dioxide ligase (ADP-forming) (EC 6.3.4.14), encoded by (kb|g.1984.peg.4338) and (kb|g.1984.peg.4756) and (kb|g.1984.peg.3141) and (kb|g.1984.peg.3141).